Path2Models BMID000000142334: Ubiquinone and other terpenoid-quinone biosynthesis
Organism: Shigella flexneri serotype X (strain 2002017)
28 reactions and 19 genes.
The model assigns no subsystems; reactions are grouped by the KEGG pathway of their KEGG reaction, so a group may be only a fragment of its pathway. Arrows are two-way because the pipeline did not curate directions.

- H2O + 1,4-dihydroxy-2-naphthoyl-CoA(4-) <=> H(+) + 4-(2'-carboxyphenyl)-4-oxobutyryl-CoA in the intracellular. 4-(2-carboxyphenyl)-4-oxobutanoyl-CoA dehydratase (cyclizing) (EC 4.1.3.36), encoded by SFxv_2585. KEGG R07263.
- diphosphate(3-) + AMP + 4-(2'-carboxyphenyl)-4-oxobutyryl-CoA <=> CoA + 2-succinatobenzoate + ATP in the intracellular. O-Succinylbenzoate:CoA ligase (AMP-forming) (EC 6.2.1.26), encoded by SFxv_2583. KEGG R04030.
- 2-succinatobenzoate + H2O <=> (1R,6R)-2-(3-carboxylatopropanoyl)-6-hydroxycyclohexa-2,4-diene-1-carboxylate in the intracellular. (1R,6R)-6-hydroxy-2-succinylcyclohexa-2,4-diene-1-carboxylate hydrolyase (2-succinylbenzoate-forming) (EC 4.2.1.113), encoded by SFxv_2584. KEGG R04031.
- (1R,6R)-2-(3-carboxylatopropanoyl)-6-hydroxycyclohexa-2,4-diene-1-carboxylate + pyruvate <=> 2-succinyl-5-enolpyruvyl-6-hydroxy-3-cyclohexene-1-carboxylate in the intracellular. 2-succinyl-6-hydroxy-2,4-cyclohexadiene-1-carboxylate synthase (EC 4.2.99.20), encoded by SFxv_2586. KEGG R08166.
- H(+) + 2-oxoglutarate + isochorismate(2-) <=> CO(2) + 2-succinyl-5-enolpyruvyl-6-hydroxy-3-cyclohexene-1-carboxylate in the intracellular. 2-succinyl-5-enolpyruvyl-6-hydroxy-3-cyclohexene-1-carboxylate synthase (EC 2.2.1.9), encoded by SFxv_2587. KEGG R08165.
- H(+) + 4-Hydroxy-3-polyprenylbenzoate <=> CO(2) + 2-Polyprenylphenol in the intracellular. 4-hydroxy-3-polyprenylbenzoate carboxy-lyase (EC 4.1.1.-), encoded by SFxv_2632 or SFxv_3029 or SFxv_4272. KEGG R04985.
- H2O + NADP(+) + 2-Polyprenyl-6-hydroxyphenol <=> H(+) + dioxygen + 2-Polyprenylphenol + NADPH in the intracellular. 2-polyprenylphenol,NADPH:oxygen oxidoreductase (6-hydroxylating), encoded by SFxv_4266. KEGG R08768.
- 3-(all-trans-octaprenyl)benzene-1,2-diol + H2O + NADP(+) <=> H(+) + 2-octaprenylphenol + dioxygen + NADPH in the intracellular. R04987 (EC 1.14.13.-), encoded by SFxv_4266. KEGG R04987.
- H(+) + 4-hydroxy-3-octaprenylbenzoate <=> CO(2) + 2-octaprenylphenol in the intracellular. 3-octaprenyl-4-hydroxybenzoate carboxy-lyase (EC 4.1.1.-), encoded by SFxv_2632 or SFxv_3029 or SFxv_4272. KEGG R04986.
- 1,4-dihydroxy-2-naphthoate + all-trans-Octaprenyl diphosphate <=> diphosphate(3-) + CO(2) + 2-Demethylmenaquinone in the intracellular. all-trans-polyprenyl diphosphate:1,4-dihydroxy-2-naphthoate polyprenyltransferase (EC 2.5.1.74), encoded by SFxv_4368. KEGG R05617.
- H(+) + S-adenosyl-L-homocysteine + Menaquinone <=> S-adenosyl-L-methionine + 2-Demethylmenaquinone in the intracellular. S-adenosyl-L-methione:demethylmenaquinone methyltransferase (EC 2.1.1.163), encoded by SFxv_4263. KEGG R04993.
- H(+) + S-adenosyl-L-homocysteine + 2-Polyprenyl-6-methoxyphenol <=> S-adenosyl-L-methionine + 2-Polyprenyl-6-hydroxyphenol in the intracellular. S-adenosyl-L-methionine:3-polyprenylcatechol 1-O-methyltransferase (EC 2.1.1.222), encoded by SFxv_2550. KEGG R08769.
- H(+) + 2-methoxy-6-(all-trans-octaprenyl)phenol + S-adenosyl-L-homocysteine <=> S-adenosyl-L-methionine + 3-(all-trans-octaprenyl)benzene-1,2-diol in the intracellular. S-adenosyl-L-methionine:3-(all-trans-octaprenyl)benzene-1,2-diol 2-O-methyltransferase (EC 2.1.1.222, 2.1.1.64), encoded by SFxv_2550. KEGG R04988.
- S-adenosyl-L-homocysteine + Ubiquinone <=> S-adenosyl-L-methionine + 2-Polyprenyl-3-methyl-5-hydroxy-6-methoxy-1,4-benzoquinone in the intracellular. R08781 (EC 2.1.1.114, 2.1.1.64), encoded by SFxv_2550. KEGG R08781.
- H2O + NADP(+) + 2-Polyprenyl-3-methyl-5-hydroxy-6-methoxy-1,4-benzoquinone <=> H(+) + dioxygen + NADPH + 2-Polyprenyl-3-methyl-6-methoxy-1,4-benzoquinone in the intracellular. R08775 (EC 1.14.13.-), encoded by SFxv_0686. KEGG R08775.
- S-adenosyl-L-homocysteine + 2-Polyprenyl-3-methyl-6-methoxy-1,4-benzoquinone <=> S-adenosyl-L-methionine + 2-Polyprenyl-6-methoxy-1,4-benzoquinone in the intracellular. R08774 (EC 2.1.1.201), encoded by SFxv_4263. KEGG R08774.
- H2O + 2-Polyprenyl-6-methoxy-1,4-benzoquinone <=> dioxygen + 2-Polyprenyl-6-methoxyphenol in the intracellular. R08773 (EC 1.14.13.-), encoded by SFxv_3172. KEGG R08773.
- 2-methoxy-6-(all-trans-octaprenyl)phenol + dioxygen + NADPH <=> 6-methoxy-2-octaprenyl-1,4-benzoquinone + H2O + NADP(+) in the intracellular. R04989 (EC 1.14.13.-), encoded by SFxv_3172. KEGG R04989.
- H(+) + S-adenosyl-L-homocysteine + 2-Octaprenyl-3-methyl-6-methoxy-1,4-benzoquinone <=> S-adenosyl-L-methionine + 6-methoxy-2-octaprenyl-1,4-benzoquinone in the intracellular. methyltransferase (EC 2.1.1.163, 2.1.1.201), encoded by SFxv_4263. KEGG R04990.
- H(+) + S-adenosyl-L-homocysteine + Ubiquinone-8 <=> S-adenosyl-L-methionine + 5-hydroxy-6-methoxy-3-methyl-2-octaprenyl-1,4-benzoquinone in the intracellular. R05614 (EC 2.1.1.64), encoded by SFxv_2550. KEGG R05614.
- H2O + NADP(+) + 5-hydroxy-6-methoxy-3-methyl-2-octaprenyl-1,4-benzoquinone <=> H(+) + dioxygen + NADPH + 2-Octaprenyl-3-methyl-6-methoxy-1,4-benzoquinone in the intracellular. 2-Octaprenyl-3-methyl-6-methoxy-1,4-benzoquinone ,NADPH2:oxygen oxidoreductase (EC 1.14.13.-), encoded by SFxv_0686. KEGG R06146.
- H(+) + Phylloquinone + S-adenosyl-L-homocysteine <=> S-adenosyl-L-methionine + demethylphylloquinone in the intracellular. R06859 (EC 2.1.1.163), encoded by SFxv_4263. KEGG R06859.
- 1,4-dihydroxy-2-naphthoate + Phytyl diphosphate <=> diphosphate(3-) + CO(2) + demethylphylloquinone in the intracellular. R06858 (EC 2.5.1.-), encoded by SFxv_4368. KEGG R06858.
- H(+) + diphosphate(3-) + 4-Hydroxy-3-polyprenylbenzoate <=> 4-hydroxybenzoate + all-trans-Polyprenyl diphosphate in the intracellular. Polyisopentenylpyrolinate:4-hydroxybenzoate nonaprenyltransferase (EC 2.5.1.-, 2.5.1.39), encoded by SFxv_4541. KEGG R05000.
- 4-hydroxybenzoate + pyruvate <=> chorismate(2-) in the intracellular. chorismate pyruvate-lyase (4-hydroxybenzoate-forming) (EC 4.1.3.40), encoded by SFxv_4542. KEGG R01302.
- chorismate(2-) <=> isochorismate(2-) in the intracellular. chorismate hydroxymutase (EC 5.4.4.2, 5.4.99.6), encoded by SFxv_2588. KEGG R01717.
- 4-hydroxybenzoate + all-trans-Octaprenyl diphosphate <=> diphosphate(3-) + 4-hydroxy-3-octaprenylbenzoate in the intracellular. all-trans-octaprenyl-diphosphate:4-hydroxybenzoate 3-octaprenyltransferase (EC 2.5.1.-, 2.5.1.39), encoded by SFxv_4541. KEGG R05615.
- 2-oxoglutarate + L-tyrosine zwitterion <=> 3-(4-hydroxyphenyl)pyruvate + L-glutamate in the intracellular. L-tyrosine:2-oxoglutarate aminotransferase (EC 2.6.1.1, 2.6.1.5, 2.6.1.57, 2.6.1.9), encoded by SFxv_2318 or SFxv_4527. KEGG R00734.

Genes: SFxv_2586, SFxv_2585, SFxv_2583, SFxv_2584, SFxv_2587, SFxv_2550, SFxv_4266, SFxv_2632, SFxv_3029, SFxv_4272, SFxv_4542, SFxv_2588, SFxv_4541, SFxv_4263, SFxv_4368, SFxv_3172, SFxv_0686, SFxv_2318, SFxv_4527